Rhizobium leguminosarum bv. viciae 3841 SEED model (ModelSEED/ProjectNotebooks): Coenzyme A Biosynthesis
Organism: Rhizobium johnstonii 3841
9 reactions and 9 genes.

reaction | equation | compartment | EC | gene rule | PMID
rxn00912: 5,10-Methylenetetrahydrofolate:3-methyl-2-oxobutanoate | H2O + 3-Methyl-2-oxobutanoate + 5-10-Methylenetetrahydrofolate <=> Tetrahydrofolate + 2-Dehydropantoate | cytosol | 2.1.2.11 | (peg.5697) or (peg.6067) | -
rxn01790: (R)-Pantoate:NADP+ 2-oxidoreductase | NADP + Pantoate <=> NADPH + H+ + 2-Dehydropantoate | cytosol | 1.1.1.169 | (peg.1898) or (peg.3310) | -
rxn01791: (R)-Pantoate:beta-alanine ligase (AMP-forming) | ATP + beta-Alanine + Pantoate => PPi + AMP + PAN | cytosol | 6.3.2.1 | peg.6066 | -
rxn12510: ATP:pantothenate 4'-phosphotransferase | ATP + PAN <=> ADP + 4-phosphopantothenate | cytosol | 2.7.1.33 | peg.52 | -
rxn09177: phosphopantothenate-cysteine ligase | CTP + L-Cysteine + 4-phosphopantothenate => PPi + CMP + (R)-4'-Phosphopantothenoyl-L-cysteine | cytosol | 6.3.2.5 | peg.382 | -
rxn02341: N-[(R)-4'-Phosphopantothenoyl]-L-cysteine carboxy-lyase | H+ + (R)-4'-Phosphopantothenoyl-L-cysteine => CO2 + Phosphopantetheine | cytosol | 4.1.1.36 | peg.382 | -
rxn02175: ATP:pantetheine-4'-phosphate adenylyltransferase | ATP + Phosphopantetheine <=> PPi + Dephospho-CoA | cytosol | 2.7.7.3 | peg.2483 | -
rxn00100: ATP:dephospho-CoA 3'-phosphotransferase | ATP + Dephospho-CoA => ADP + CoA | cytosol | 2.7.1.24 | peg.15 | -
rxn12512: (R)-4'-Phosphopantothenate:L-cysteine ligase | ATP + L-Cysteine + 4-phosphopantothenate => PPi + AMP + (R)-4'-Phosphopantothenoyl-L-cysteine | cytosol | 6.3.2.5 | peg.382 | -

Genes: peg.5697, peg.6067, peg.15, peg.382, peg.6066, peg.52, peg.2483, peg.1898, peg.3310